# One carbon pool by folate - Moraxella sp. DOX410
KEGG pathway mow00670
Organism: Moraxella sp. DOX410 (Prokaryotes > Bacteria > other Gammaproteobacteria > Moraxella)
Projected from a reference pathway through KEGG orthologs, so not all of it need apply to this organism.
Only part of this genome's gene assignments is listed here.
Class: Metabolism > Metabolism of cofactors and vitamins

C1-unit interconversion, prokaryotes (module M00140, partly present)
1) Tetrahydrofolate <=> 5,10-Methylenetetrahydrofolate. 5,10-Methylenetetrahydrofolate + Glycine + H2O <=> Tetrahydrofolate + L-Serine (R00945, EC 2.1.2.1). Catalysed by glycine hydroxymethyltransferase: glyA (RNZ41_09415).
2) 5,10-Methylenetetrahydrofolate <=> 5,10-Methenyltetrahydrofolate. 5,10-Methylenetetrahydrofolate + NADP+ <=> 5,10-Methenyltetrahydrofolate + NADPH (R01220, EC 1.5.1.5). Catalysed by methylenetetrahydrofolate dehydrogenase (NADP+) / methenyltetrahydrofolate cyclohydrolase: folD (RNZ41_03880).
3) 5,10-Methenyltetrahydrofolate <=> 10-Formyltetrahydrofolate. 5,10-Methenyltetrahydrofolate + H2O <=> 10-Formyltetrahydrofolate + H+ (R01655, EC 3.5.4.9). Catalysed by methylenetetrahydrofolate dehydrogenase (NADP+) / methenyltetrahydrofolate cyclohydrolase: folD.
4) 10-Formyltetrahydrofolate <=> Tetrahydrofolate. Reaction R00943.

Methionine degradation (module M00035, partly present)
1) L-Methionine => S-Adenosyl-L-methionine. Orthophosphate + Diphosphate + S-Adenosyl-L-methionine <=> ATP + L-Methionine + H2O (R00177, EC 2.5.1.6). Catalysed by S-adenosylmethionine synthetase: metK (RNZ41_04270).
2) S-Adenosyl-L-methionine => S-Adenosyl-L-homocysteine. Reaction R04858.
3) S-Adenosyl-L-homocysteine => L-Homocysteine. S-Adenosyl-L-homocysteine + H2O <=> Adenosine + L-Homocysteine (R00192, EC 3.13.2.1). Catalysed by adenosylhomocysteinase: ahcY (RNZ41_06670).
4) L-Serine + L-Homocysteine => L-Cystathionine. Reaction R01290.

Further reactions
5-Methyltetrahydrofolate <=> Tetrahydrofolate. 5-Methyltetrahydrofolate + L-Homocysteine <=> Tetrahydrofolate + L-Methionine (R00946, EC 2.1.1.13). Catalysed by 5-methyltetrahydrofolate--homocysteine methyltransferase: metH (RNZ41_01790).
Tetrahydrofolate <=> 5,10-Methylenetetrahydrofolate. [Protein]-S8-aminomethyldihydrolipoyllysine + Tetrahydrofolate <=> Dihydrolipoylprotein + 5,10-Methylenetetrahydrofolate + Ammonia (R04125, EC 2.1.2.10). Catalysed by glycine cleavage system T protein (aminomethyltransferase): gcvT (RNZ41_03615).
5,10-Methylenetetrahydrofolate => 5-Methyltetrahydrofolate. 5-Methyltetrahydrofolate + NAD+ <=> 5,10-Methylenetetrahydrofolate + NADH + H+ (R07168, EC 1.5.1.54). Catalysed by methylenetetrahydrofolate reductase (NADH): metF (RNZ41_06675).
5,10-Methenyltetrahydrofolate => Folinic acid. Folinic acid <=> 5,10-Methenyltetrahydrofolate + H2O (R02300, EC 2.1.2.10). Catalysed by glycine cleavage system T protein (aminomethyltransferase): gcvT.
5,10-Methenyltetrahydrofolate => Tetrahydrofolate. 5'-Phosphoribosylglycinamide + 5,10-Methenyltetrahydrofolate + H2O <=> 5'-Phosphoribosyl-N-formylglycinamide + Tetrahydrofolate (R04326, EC 2.1.2.2). Catalysed by phosphoribosylglycinamide formyltransferase 1: purN (RNZ41_02570).
10-Formyltetrahydrofolate => Tetrahydrofolate. 10-Formyltetrahydrofolate + H2O <=> Formate + Tetrahydrofolate (R00944, EC 3.5.1.10). Catalysed by formyltetrahydrofolate deformylase: purU (RNZ41_03675).
10-Formyltetrahydrofolate <=> Tetrahydrofolate. 10-Formyltetrahydrofolate + 5'-Phosphoribosylglycinamide <=> Tetrahydrofolate + 5'-Phosphoribosyl-N-formylglycinamide (R04325, EC 2.1.2.2). Catalysed by phosphoribosylglycinamide formyltransferase 1: purN.
10-Formyltetrahydrofolate <=> Tetrahydrofolate. 10-Formyltetrahydrofolate + 1-(5'-Phosphoribosyl)-5-amino-4-imidazolecarboxamide <=> Tetrahydrofolate + 1-(5'-Phosphoribosyl)-5-formamido-4-imidazolecarboxamide (R04560, EC 2.1.2.3). Catalysed by phosphoribosylaminoimidazolecarboxamide formyltransferase / IMP cyclohydrolase: purH (RNZ41_06355).

Other genes on the map
gcvP (RNZ41_03595): glycine cleavage system P protein (glycine dehydrogenase) [K00281; EC 1.4.4.2]
lpdA (RNZ41_01205): dihydrolipoyl dehydrogenase [K00382; EC 1.8.1.4]
gcvH (RNZ41_03605): glycine cleavage system H protein [K02437]

Modules complete in this genome
Glycine cleavage system (M00621)
